Pathway: Fructose and mannose metabolism - Lactobacillus amylovorus GRL1118
KEGG pathway lay00051
Organism: Lactobacillus amylovorus GRL1118 (Prokaryotes > Bacteria > Bacilli > Lactobacillus)
Genes are placed on KEGG's reference pathway by orthology. The organism may not use every step.
Class: Metabolism > Carbohydrate metabolism

Reactions:
* D-Fructose 6-phosphate <=> D-Mannose 6-phosphate. D-Mannose 6-phosphate <=> D-Fructose 6-phosphate (R00772, EC 5.3.1.8). Catalysed by mannose-6-phosphate isomerase: LAB52_03740.
* D-Fructose => D-Fructose 6-phosphate. ATP + D-Fructose <=> ADP + D-Fructose 6-phosphate (R00760, EC 2.7.1.4). Catalysed by fructokinase: LAB52_00075.
* D-Fructose 6-phosphate => D-Fructose 1,6-bisphosphate. ATP + D-Fructose 6-phosphate <=> ADP + D-Fructose 1,6-bisphosphate (R00756, EC 2.7.1.11). Catalysed by 6-phosphofructokinase 1: LAB52_04775.
* D-Fructose 1,6-bisphosphate <=> D-Glyceraldehyde 3-phosphate. D-Fructose 1,6-bisphosphate <=> Glycerone phosphate + D-Glyceraldehyde 3-phosphate (R01068, EC 4.1.2.13). Catalysed by fructose-bisphosphate aldolase, class II: LAB52_08040.
* D-Glyceraldehyde 3-phosphate <=> Glycerone phosphate (R01015, EC 5.3.1.1). Catalysed by triosephosphate isomerase (TIM): tpiA (LAB52_03455).
* D-Fructose 1-phosphate <=> Glycerone phosphate + D-Glyceraldehyde (R02568, EC 4.1.2.13). Catalysed by fructose-bisphosphate aldolase, class II: LAB52_08040.
* D-Fructose 1-phosphate => D-Fructose 1,6-bisphosphate. ATP + D-Fructose 1-phosphate <=> ADP + D-Fructose 1,6-bisphosphate (R13203, EC 2.7.1.56). Catalysed by 1-phosphofructokinase: LAB52_08875.
* D-Fructose => D-Fructose 1-phosphate. Protein N(pi)-phospho-L-histidine + D-Fructose <=> Protein histidine + D-Fructose 1-phosphate (R03232, EC 2.7.1.202). Catalysed by fructose PTS system EIIBC or EIIC component: LAB52_08870.
* D-Mannose => D-Mannose 6-phosphate. Protein N(pi)-phospho-L-histidine + D-Mannose <=> Protein histidine + D-Mannose 6-phosphate (R02630, EC 2.7.1.191). Catalysed by mannose PTS system EIIA component: LAB52_08440; mannose PTS system EIIAB component: LAB52_02215, LAB52_02800; mannose PTS system EIIC component: LAB52_02220, LAB52_02795; mannose PTS system EIID component: LAB52_02225, LAB52_02790.
* D-Sorbitol => Sorbitol 6-phosphate. Protein N(pi)-phospho-L-histidine + D-Sorbitol <=> Protein histidine + Sorbitol 6-phosphate (R05820, EC 2.7.1.198). Catalysed by glucitol/sorbitol PTS system EIIA component: LAB52_03235.
